One subsystem of iCW773_rgly (kaistsystemsbiology/MEResource), a genome-scale metabolic model of an organism or community that the file does not name: 84 reactions and 34 genes.
The model file names no subsystems; reactions are grouped by the subsystem or pathway that their identifiers have in BiGG, VMH, KEGG or MetaCyc, so a group may be only a fragment of its pathway.

reaction | equation | compartment | EC | gene rule | PMID
adenylate kinase | AMP + ATP <-> 2 ADP | cytoplasm | 2.7.4.3 | cg0648 | -
AMP nucleosidase | AMP + H2O -> Adenine + alpha-D-Ribose 5-phosphate | cytoplasm | 3.2.2.4 | cg0124 | -
adenine phosphoribosyltransferase | Adenine + 5-Phospho-alpha-D-ribose 1-diphosphate -> AMP + Diphosphate | cytoplasm | 2.4.2.7, 2.4.2.8 | cg1862 | -
cytidylate kinase (CMP) | ATP + CMP <-> ADP + CDP | cytoplasm | 2.7.4.14, 2.7.4.25 | cg1616 | -
nucleoside-diphosphate kinase (ATP:CDP) | ATP + CDP <-> ADP + CTP | cytoplasm | 2.7.4.6 | cg2603 | -
Nucleoside triphosphate pyrophosphorylase (ctp) | CTP + H2O -> CMP + H+ + Diphosphate | cytoplasm | 3.6.1.65, 3.6.1.8, 3.6.1.9 | cg2751 | -
ribonucleoside-triphosphate reductase (CTP) (flavodoxin) | CTP + flavodoxin (reduced) - obsolete -> dCTP + flavodoxin (oxidized) - obsolete + H2O | cytoplasm | - | cg0253 | -
dCTP deaminase | dCTP + H2O + H+ -> dUTP + Ammonium | cytoplasm | 3.5.4.13 | cg3155 or cg0281 | -
dUTP diphosphatase | dUTP + H2O -> dUMP + H+ + Diphosphate | cytoplasm | 3.6.1.-, 3.6.1.23, 3.6.1.9 | cg2086 | -
thymidylate synthase | dUMP + 5,10-Methylenetetrahydrofolate -> 7,8-Dihydrofolate + dTMP | cytoplasm | 2.1.1.45 | cg0966 | -
dTMP kinase | ATP + dTMP <-> ADP + dTDP | cytoplasm | 2.7.4.12, 2.7.4.13, 2.7.4.9 | cg0861 | -
nucleoside-diphosphate kinase (ATP:dTDP) | ATP + dTDP <-> ADP + dTTP | cytoplasm | 2.7.4.6 | cg2603 | -
Nucleoside triphosphate pyrophosphorylase (dttp) | dTTP + H2O -> dTMP + H+ + Diphosphate | cytoplasm | 3.6.1.19, 3.6.1.9 | cg2751 | -
5'-nucleotidase (dTMP) | dTMP + H2O -> Phosphate + Thymidine | cytoplasm | 3.1.3.35, 3.1.3.5, 3.1.3.89 | cg0397 | -
uridylate kinase (dUMP) | ATP + dUMP <-> ADP + dUDP | cytoplasm | 2.7.4.13, 2.7.4.4, 2.7.4.9 | cg0861 | -
nucleoside-diphosphate kinase (ATP:dUDP) | ATP + dUDP <-> ADP + dUTP | cytoplasm | 2.7.4.6 | cg2603 | -
5'-nucleotidase (dUMP) | dUMP + H2O -> Deoxyuridine + Phosphate | cytoplasm | 3.1.3.5, 3.1.3.89 | cg0397 | -
deoxyuridine kinase (ATP:Deoxyuridine) | ATP + Deoxyuridine -> ADP + dUMP + H+ | cytoplasm | 2.7.1.145, 2.7.1.21 | - | -
nucleoside-diphosphate kinase (ATP:dCDP) | ATP + dCDP <-> ADP + dCTP | cytoplasm | 2.7.4.6 | cg2603 | -
Nucleoside triphosphate pyrophosphorylase (dctp) | dCTP + H2O -> dCMP + H+ + Diphosphate | cytoplasm | 3.6.1.12, 3.6.1.65, 3.6.1.9 | cg2751 | -
cytidylate kinase (dCMP) | ATP + dCMP <-> ADP + dCDP | cytoplasm | 2.7.4.13, 2.7.4.14, 2.7.4.25 | cg1616 | -
5'-nucleotidase (dCMP) | dCMP + H2O -> Deoxycytidine + Phosphate | cytoplasm | 3.1.3.5, 3.1.3.89 | cg0397 | -
nucleoside-triphosphatase (CTP) | CTP + H2O -> CDP + H+ + Phosphate | cytoplasm | 3.6.1.15, 3.6.1.5 | - | -
ribonucleoside-diphosphate reductase (CDP) | CDP + Reduced thioredoxin -> dCDP + H2O + Oxidized thioredoxin | cytoplasm | 1.17.4.1 | cg2781 and cg2786 | -
ribonucleoside-diphosphate reductase (CDP) (glutaredoxin) | CDP + glutaredoxin (reduced) -> dCDP + glutaredoxin (oxidized) + H2O | cytoplasm | - | cg2786 | -
adenylate cyclase | ATP -> cAMP + Diphosphate | cytoplasm | 4.6.1.1 | cg0375 | -
Nucleoside triphosphate tripolyhydrolase | GTP + H2O -> Guanosine + Inorganic triphosphate | cytoplasm | - | cg2494 | -
guanosine kinase | ATP + Guanosine -> ADP + GMP + H+ | cytoplasm | 2.7.1.73 | - | -
guanylate kinase (GMP:ATP) | ATP + GMP <-> ADP + GDP | cytoplasm | 2.7.4.8 | cg1810 | -
5'-nucleotidase (GMP) | GMP + H2O -> Guanosine + Phosphate | cytoplasm | 3.1.3.5 | cg0397 | -
guanine phosphoribosyltransferase | Guanine + 5-Phospho-alpha-D-ribose 1-diphosphate -> GMP + Diphosphate | cytoplasm | 2.4.2.22, 2.4.2.7, 2.4.2.8 | cg2985 | -
nicotinate-nucleotide adenylyltransferase | ATP + H+ + Nicotinate D-ribonucleotide <-> Deamino-NAD+ + Diphosphate | cytoplasm | 2.7.7.1, 2.7.7.18 | cg2584 | -
nucleoside-diphosphate kinase (ATP:GDP) | ATP + GDP <-> ADP + GTP | cytoplasm | 2.7.4.6 | cg2603 | -
nucleoside-diphosphate kinase (ATP:UDP) | ATP + UDP <-> ADP + UTP | cytoplasm | 2.7.4.6 | cg2603 | -
ribonucleoside-triphosphate reductase (UTP) (flavodoxin) | flavodoxin (reduced) - obsolete + UTP -> dUTP + flavodoxin (oxidized) - obsolete + H2O | cytoplasm | - | cg0253 | -
Nucleoside triphosphate pyrophosphorylase (utp) | H2O + UTP -> H+ + Diphosphate + UMP | cytoplasm | 3.6.1.8, 3.6.1.9 | cg2751 | -
UMP kinase | ATP + UMP <-> ADP + UDP | cytoplasm | 2.7.4.14, 2.7.4.22, 2.7.4.4 | cg2218 | -
5'-nucleotidase (UMP) | H2O + UMP -> Phosphate + Uridine | cytoplasm | 3.1.3.5 | cg0397 | -
ribonucleoside-diphosphate reductase (ADP) | ADP + Reduced thioredoxin -> dADP + H2O + Oxidized thioredoxin | cytoplasm | 1.17.4.1 | cg2781 and cg2786 | -
nucleoside-diphosphate kinase (ATP:dADP) | ATP + dADP <-> ADP + dATP | cytoplasm | 2.7.4.6 | cg2603 | -
Nucleoside triphosphate pyrophosphorylase (datp) | dATP + H2O -> dAMP + H+ + Diphosphate | cytoplasm | 3.6.1.19, 3.6.1.9 | cg2751 | -
5'-nucleotidase (dAMP) | dAMP + H2O -> Deoxyadenosine + Phosphate | cytoplasm | 3.1.3.5, 3.1.3.89 | cg0397 | -
ribonucleoside-diphosphate reductase (GDP) | GDP + Reduced thioredoxin -> dGDP + H2O + Oxidized thioredoxin | cytoplasm | 1.17.4.1 | cg2781 and cg2786 | -
deoxyguanylate kinase (dGMP:ATP) | ATP + dGMP <-> ADP + dGDP | cytoplasm | 2.7.4.12, 2.7.4.13, 2.7.4.8 | cg1810 | -
nucleoside-diphosphate kinase (ATP:dGDP) | ATP + dGDP <-> ADP + dGTP | cytoplasm | 2.7.4.6 | cg2603 | -
Nucleoside triphosphate tripolyhydrolase | dGTP + H2O -> Deoxyguanosine + Inorganic triphosphate | cytoplasm | 3.1.5.1 | cg2494 | -
Nucleoside triphosphate pyrophosphorylase (dgtp) | dGTP + H2O -> dGMP + H+ + Diphosphate | cytoplasm | 3.6.1.-, 3.6.1.19, 3.6.1.9 | cg2751 | -
5'-nucleotidase (dGMP) | dGMP + H2O -> Deoxyguanosine + Phosphate | cytoplasm | 3.1.3.5, 3.1.3.89 | cg0397 | -
ribonucleoside-diphosphate reductase (UDP) | Reduced thioredoxin + UDP -> dUDP + H2O + Oxidized thioredoxin | cytoplasm | 1.17.4.1 | cg2781 and cg2786 | -
uracil phosphoribosyltransferase | 5-Phospho-alpha-D-ribose 1-diphosphate + Uracil -> Diphosphate + UMP | cytoplasm | 2.4.2.9 | cg0786 or cg1817 | -
3'-nucleotidase (UMP) | 3'-UMP + H2O -> Phosphate + Uridine | cytoplasm | 3.1.3.6 | - | -
3'-nucleotidase (CMP) | 3'-cmp + H2O -> Cytidine + Phosphate | cytoplasm | 3.1.3.6 | - | -
cytidine kinase (GTP) | Cytidine + GTP -> CMP + GDP + H+ | cytoplasm | 2.7.1.213, 2.7.1.48 | - | -
3'-nucleotidase (AMP) | 3'-AMP + H2O -> Adenosine + Phosphate | cytoplasm | 3.1.3.6 | cg0397 | -
adenosine kinase | Adenosine + ATP -> ADP + AMP + H+ | cytoplasm | 2.7.1.20, 2.7.1.74 | cg0648 | -
3'-nucleotidase (GMP) | 3'-GMP + H2O -> Guanosine + Phosphate | cytoplasm | 3.1.3.6 | cg0397 | -
adentylate kinase (GTP) | AMP + GTP <-> ADP + GDP | cytoplasm | 2.7.4.10, 2.7.4.4 | cg0382 | -
ADPribose diphosphatase | ADPribose + H2O -> AMP + 2 H+ + alpha-D-Ribose 5-phosphate | cytoplasm | 3.6.1.13 | cg1607 | -
Ap5A hydrolase | P1,P5-Bis(5'-adenosyl) pentaphosphate + H2O -> ADP + ATP + 2 H+ | cytoplasm | 3.6.1.61 | cg1930 | -
ATP amine hydrolysis (spontaneous) | ATP + H2O + H+ -> ITP + Ammonium | cytoplasm | 3.5.4.17, 3.5.4.18 | - | -
adentylate kinase (ITP) | AMP + ITP <-> ADP + IDP | cytoplasm | - | cg0382 | -
Nucleoside triphosphate pyrophosphorylase (itp) | H2O + ITP -> H+ + IMP + Diphosphate | cytoplasm | 3.6.1.-, 3.6.1.8, 3.6.1.9 | cg2751 | -
5'-nucleotidase (IMP) | H2O + IMP -> Inosine + Phosphate | cytoplasm | 3.1.3.5, 3.1.3.99 | cg0397 | -
Inosine hydrolase | H2O + Inosine -> Hypoxanthine + D-Ribose | cytoplasm | 3.2.2.1, 3.2.2.2, 3.2.2.8 | cg3137 | -
hypoxanthine phosphoribosyltransferase (Hypoxanthine) | Hypoxanthine + 5-Phospho-alpha-D-ribose 1-diphosphate -> IMP + Diphosphate | cytoplasm | 2.4.2.8 | cg2986 or cg1659 | -
nucleoside-triphosphatase (ITP) | H2O + ITP -> H+ + IDP + Phosphate | cytoplasm | 3.6.1, 3.6.1.5 | - | -
Gp4G hydrolase | P1,P4-Bis(5'-guanosyl) tetraphosphate + H2O -> 2 GDP + 2 H+ | cytoplasm | - | cg1139 or cg1140 | -
GTP amine hydrolysis (spontaneous) | GTP + H2O + H+ -> Ammonium + XTP | cytoplasm | - | - | -
Nucleoside triphosphate pyrophosphorylase (xtp) | H2O + XTP -> H+ + Diphosphate + Xanthosine 5'-phosphate | cytoplasm | 3.6.1.-, 3.6.1.66 | cg2751 | -
5'-nucleotidase (XMP) | H2O + Xanthosine 5'-phosphate -> Phosphate + Xanthosine | cytoplasm | 3.1.3.5 | cg0397 | -
Xanthosine hydrolase | H2O + Xanthosine -> D-Ribose + Xanthine | cytoplasm | 3.2.2.1 | cg1577 or cg1332 or cg3093 | -
nucleoside-triphosphatase (XTP) | H2O + XTP -> H+ + Phosphate + xdp | cytoplasm | 3.6.1 | - | -
5'-nucleotidase (CMP) | CMP + H2O -> Cytidine + Phosphate | cytoplasm | 3.1.3.5, 3.1.3.91 | cg0397 | -
5'-nucleotidase (AMP) | AMP + H2O -> Adenosine + Phosphate | cytoplasm | 3.1.3.5 | cg0397 | -
Nucleoside triphosphate pyrophosphorylase (ditp) | dITP + H2O -> dIMP + H+ + Diphosphate | cytoplasm | 3.6.1.-, 3.6.1.66 | cg2751 | -
5'-nucleotidase (dIMP) | dIMP + H2O -> Deoxyinosine + Phosphate | cytoplasm | - | cg0397 | -
ribonucleoside-diphosphate reductase (ADP) (glutaredoxin) | ADP + glutaredoxin (reduced) -> dADP + glutaredoxin (oxidized) + H2O | cytoplasm | - | cg2786 | -
ribonucleoside-diphosphate reductase (GDP) (glutaredoxin) | GDP + glutaredoxin (reduced) -> dGDP + glutaredoxin (oxidized) + H2O | cytoplasm | - | cg2786 | -
ribonucleoside-diphosphate reductase (UDP) (glutaredoxin) | glutaredoxin (reduced) + UDP -> dUDP + glutaredoxin (oxidized) + H2O | cytoplasm | - | cg2786 | -
ribonucleoside-triphosphate reductase (GTP) (flavodoxin) | flavodoxin (reduced) - obsolete + GTP -> dGTP + flavodoxin (oxidized) - obsolete + H2O | cytoplasm | - | cg0253 | -
nucleoside-triphosphatase (dITP) | dITP + H2O -> didp + H+ + Phosphate | cytoplasm | - | - | -
nucleoside-triphosphatase (GTP) | GTP + H2O -> GDP + H+ + Phosphate | cytoplasm | 3.6.1.15, 3.6.1.5, 3.6.5.1 | - | -
Nucleoside triphosphate pyrophosphorylase (gtp) | GTP + H2O -> GMP + H+ + Diphosphate | cytoplasm | 3.6.1.-, 3.6.1.8, 3.6.1.9 | cg2751 | -
Nucleoside triphosphate pyrophosphorylase (atp) | ATP + H2O -> AMP + H+ + Diphosphate | cytoplasm | 3.6.1.8, 3.6.1.9 | cg2751 | -

Subsystem: Nucleotide Salvage Pathway